KBase model GCF_000020025.1: Fatty Acid Degradation
Organism: Nostoc punctiforme PCC 73102
4 reactions and 4 genes.
The model file names no subsystems; reactions are grouped by the subsystem or pathway that their identifiers have in BiGG, VMH, KEGG or MetaCyc, so a group may be only a fragment of its pathway.

reaction | equation | compartment | EC | gene rule | PMID
rxn01451_c0: (S)-3-Hydroxybutanoyl-CoA:NAD+ oxidoreductase | NAD + (S)-3-Hydroxybutyryl-CoA <-> NADH + H+ + Acetoacetyl-CoA | cytosol | 1.1.1.211, 1.1.1.35 | NPUN_RS37085 and NPUN_RS37165 | -
rxn10011_c0: acyl-CoA dehydrogenase (octanoyl-CoA) | NADH + H+ + (2E)-Octenoyl-CoA -> NAD + Octanoyl-CoA | cytosol | - | NPUN_RS29980 | -
rxn10014_c0: acyl-CoA dehydrogenase (tetradecanoyl-CoA) | NADH + H+ + (2E)-Tetradecenoyl-CoA -> NAD + Myristoyl-CoA | cytosol | - | NPUN_RS29980 | -
rxn02167_c0: (S)-3-Hydroxybutanoyl-CoA hydro-lyase | (S)-3-Hydroxybutyryl-CoA <-> H2O + Crotonyl-CoA | cytosol | 4.2.1.-, 4.2.1.17, 4.2.1.55 | NPUN_RS16025 | -

Genes: NPUN_RS37085, NPUN_RS37165, NPUN_RS29980, NPUN_RS16025